Transport ABC system in Pseudomonas putida KT2440
Subsystem of iJNP4SB_ME (SBGlab/PET2PHA), a genome-scale metabolic model of Pseudomonas putida KT2440. It holds 130 reactions and 154 genes.

- 1 3 Diaminopropane [periplasm] + ATP [cytosol] + H2O [cytosol] => 1 3 Diaminopropane [cytosol] + ADP [cytosol] + H [cytosol] + Phosphate [cytosol]. 1 3 diaminopromane transport via ABC system periplasm, no gene assigned.
- ATP [cytosol] + H2O [cytosol] + 1 5 Diaminopentane [periplasm] => ADP [cytosol] + H [cytosol] + Phosphate [cytosol] + 1 5 Diaminopentane [cytosol]. cadaverine transport via ABC system periplasm, no gene assigned.
- ATP [cytosol] + H2O [cytosol] + 4_Aminobutanoate [periplasm] => ADP [cytosol] + H [cytosol] + Phosphate [cytosol] + 4_Aminobutanoate [cytosol]. GABA transport via ABC system periplasm, encoded by PP_3814 and PP_3815 and PP_3816 and PP_3817.
- ATP [cytosol] + H2O [cytosol] + cis 4 Hydroxy D proline [periplasm] => ADP [cytosol] + H [cytosol] + Phosphate [cytosol] + cis 4 Hydroxy D proline [cytosol]. cis 4 Hydroxy D proline transport via ABC system, encoded by PP_1259.
- ATP [cytosol] + H2O [cytosol] + trans 4 Hydroxy L proline [periplasm] => ADP [cytosol] + H [cytosol] + Phosphate [cytosol] + trans 4 Hydroxy L proline [cytosol]. trans 4 Hydroxy D proline transport via ABC system, encoded by PP_1259.
- ATP [cytosol] + H2O [cytosol] + 5_Aminopentanoate [periplasm] => ADP [cytosol] + H [cytosol] + Phosphate [cytosol] + 5_Aminopentanoate [cytosol]. D amino valeric acid transport via ABC system periplasm, encoded by PP_1137 and PP_1138 and PP_1139 and PP_1140 and PP_1141.
- ATP [cytosol] + H2O [cytosol] + 5_Oxoproline [periplasm] => ADP [cytosol] + H [cytosol] + Phosphate [cytosol] + 5_Oxoproline [cytosol]. L oxoproline transport via ABC system, no gene assigned.
- ATP [cytosol] + H2O [cytosol] + Adenosylcobalamin [periplasm] => ADP [cytosol] + H [cytosol] + Phosphate [cytosol] + Adenosylcobalamin [cytosol]. Adenosylcobalamin transport via ABC system periplasm, encoded by (PP_0524 and PP_4687 and PP_4688) or (PP_0524 and PP_2417 and PP_2416).
- ATP [cytosol] + H2O [cytosol] + 2 Aminoethyl phosphonate [periplasm] => ADP [cytosol] + H [cytosol] + Phosphate [cytosol] + 2 Aminoethyl phosphonate [cytosol]. 2 aminoethylphosphonate ABC transport periplasm, encoded by (PP_0825 and PP_0824 and PP_0826 and PP_0827) or (PP_5135 and PP_5137 and PP_5136).
- ATP [cytosol] + H2O [cytosol] + Agmatine [periplasm] => ADP [cytosol] + H [cytosol] + Phosphate [cytosol] + Agmatine [cytosol]. agmatine transport via ABC system periplasm, no gene assigned.
- ATP [cytosol] + H2O [cytosol] + D Alanyl D alanine [periplasm] => ADP [cytosol] + H [cytosol] + Phosphate [cytosol] + D Alanyl D alanine [cytosol]. D alanyl D alanine DalaDala transport via ABC system periplasm, encoded by (PP_0882 or PP_0884 or PP_0885) and PP_0881 and PP_0880 and PP_0879 and PP_0878.
- ATP [cytosol] + H2O [cytosol] + L alanine L glutamate [periplasm] => ADP [cytosol] + H [cytosol] + Phosphate [cytosol] + L alanine L glutamate [cytosol]. L Alaninylglutamate LalaLglu transport via ABC system periplasm, encoded by (PP_0882 or PP_0884 or PP_0885) and PP_0881 and PP_0880 and PP_0879 and PP_0878.
- ATP [cytosol] + H2O [cytosol] + L_alaninylhistidine [periplasm] => ADP [cytosol] + H [cytosol] + Phosphate [cytosol] + L_alaninylhistidine [cytosol]. L Alaninylhistidine Ala His transport via ABC system periplasm, encoded by (PP_0882 or PP_0884 or PP_0885) and PP_0881 and PP_0880 and PP_0879 and PP_0878.
- ATP [cytosol] + H2O [cytosol] + L_alaninylleucine [periplasm] => ADP [cytosol] + H [cytosol] + Phosphate [cytosol] + L_alaninylleucine [cytosol]. L Alaninylleucine Ala Leu transport via ABC system periplasm, encoded by (PP_0882 or PP_0884 or PP_0885) and PP_0881 and PP_0880 and PP_0879 and PP_0878.
- ATP [cytosol] + H2O [cytosol] + L_alaninylthreonine [periplasm] => ADP [cytosol] + H [cytosol] + Phosphate [cytosol] + L_alaninylthreonine [cytosol]. L Alaninylthreonine Ala thr transport via ABC system periplasm, encoded by (PP_0882 or PP_0884 or PP_0885) and PP_0881 and PP_0880 and PP_0879 and PP_0878.
- ATP [cytosol] + H2O [cytosol] + L_alaninyltryptophan [periplasm] => ADP [cytosol] + H [cytosol] + Phosphate [cytosol] + L_alaninyltryptophan [cytosol]. L Alaninyltryptophan Ala Trp transport via ABC system periplasm, encoded by (PP_0882 or PP_0884 or PP_0885) and PP_0881 and PP_0880 and PP_0879 and PP_0878.
- ATP [cytosol] + H2O [cytosol] + L_Alanine [periplasm] => ADP [cytosol] + H [cytosol] + Phosphate [cytosol] + L_Alanine [cytosol]. L alanine transport via ABC system periplasm, encoded by PP_1137 and PP_1138 and PP_1139 and PP_1140 and PP_1141.
- ATP [cytosol] + H2O [cytosol] + L_Arginine [periplasm] => ADP [cytosol] + H [cytosol] + Phosphate [cytosol] + L_Arginine [cytosol]. L arginine transport via ABC system periplasm (EC 3.6.3.21), encoded by (PP_4483 and PP_4484 and PP_4485 and PP_4486) or (PP_1297 and PP_1299 and PP_1300 and PP_1298).
- ATP [cytosol] + H2O [cytosol] + L_Aspartate [periplasm] => ADP [cytosol] + H [cytosol] + Phosphate [cytosol] + L_Aspartate [cytosol]. L aspartate transport via ABC system periplasm (EC 3.6.3.21), encoded by (PP_1297 and PP_1299 and PP_1300 and PP_1298) or (PP_1071 and PP_1070 and PP_1068 and PP_1069).
- ATP [cytosol] + H2O [cytosol] + beta alanyl L alanine [periplasm] => ADP [cytosol] + H [cytosol] + Phosphate [cytosol] + beta alanyl L alanine [cytosol]. beta alanyl L alanine transport via ABC system periplasm, encoded by (PP_0882 or PP_0884 or PP_0885) and PP_0881 and PP_0880 and PP_0879 and PP_0878.
- ATP [cytosol] + H2O [cytosol] + beta alanyl beta alanine [periplasm] => ADP [cytosol] + H [cytosol] + Phosphate [cytosol] + beta alanyl beta alanine [cytosol]. beta alanyl beta alanine transport via ABC system periplasm, encoded by (PP_0882 or PP_0884 or PP_0885) and PP_0881 and PP_0880 and PP_0879 and PP_0878.
- ATP [cytosol] + H2O [cytosol] + beta alanyl L glycine [periplasm] => ADP [cytosol] + H [cytosol] + Phosphate [cytosol] + beta alanyl L glycine [cytosol]. beta alanyl L glycine transport via ABC system periplasm, encoded by (PP_0882 or PP_0884 or PP_0885) and PP_0881 and PP_0880 and PP_0879 and PP_0878.
- ATP [cytosol] + H2O [cytosol] + beta alanyl L leucine [periplasm] => ADP [cytosol] + H [cytosol] + Phosphate [cytosol] + beta alanyl L leucine [cytosol]. beta alanyl L leucine transport via ABC system periplasm, encoded by (PP_0882 or PP_0884 or PP_0885) and PP_0881 and PP_0880 and PP_0879 and PP_0878.
- ATP [cytosol] + H2O [cytosol] + beta_Alaninamide [periplasm] => ADP [cytosol] + H [cytosol] + Phosphate [cytosol] + beta_Alaninamide [cytosol]. beta alanyl L alanine transport via ABC system periplasm, encoded by (PP_0882 or PP_0884 or PP_0885) and PP_0881 and PP_0880 and PP_0879 and PP_0878.
- ATP [cytosol] + H2O [cytosol] + butanesulfonate [periplasm] => ADP [cytosol] + H [cytosol] + Phosphate [cytosol] + butanesulfonate [cytosol]. butanesulfonate transport via ABC system periplasm, encoded by (PP_0237 and PP_0240 and PP_0239) or (PP_0233 and PP_0232 and PP_0231).
- ATP [cytosol] + H2O [cytosol] + L_Carnosine [periplasm] => ADP [cytosol] + H [cytosol] + Phosphate [cytosol] + L_Carnosine [cytosol]. Carnosine transport via ABC system periplasm, encoded by (PP_0882 or PP_0884 or PP_0885) and PP_0881 and PP_0880 and PP_0879 and PP_0878.
- ATP [cytosol] + H2O [cytosol] + Cys_Gly [periplasm] => ADP [cytosol] + H [cytosol] + Phosphate [cytosol] + Cys_Gly [cytosol]. L Cysteinylglycine Cys Gly transport via ABC system periplasm, encoded by (PP_0882 or PP_0884 or PP_0885) and PP_0881 and PP_0880 and PP_0879 and PP_0878.
- ATP [cytosol] + H2O [cytosol] + Choline [periplasm] => ADP [cytosol] + H [cytosol] + Phosphate [cytosol] + Choline [cytosol]. choline transport via ABC system periplasm, encoded by (PP_0868 and (PP_0869 or PP_0871) and PP_0870) or (PP_0294 and PP_0295 and PP_0296).
- ATP [cytosol] + H2O [cytosol] + Choline_sulfate [periplasm] => ADP [cytosol] + H [cytosol] + Phosphate [cytosol] + Choline_sulfate [cytosol]. Choline sulfate ABC transporter, encoded by (PP_0075 and PP_0076) or (PP_0868 and (PP_0869 or PP_0871) and PP_0870).
- ATP [cytosol] + H2O [cytosol] + L_Carnitine [periplasm] => ADP [cytosol] + H [cytosol] + Phosphate [cytosol] + L_Carnitine [cytosol]. L carnitine transport via ABC system periplasm, encoded by (PP_0868 and (PP_0869 or PP_0871) and PP_0870) or (PP_0304 and PP_0294 and PP_0295).
- ATP [cytosol] + H2O [cytosol] + chromate_CrO4 [periplasm] => ADP [cytosol] + H [cytosol] + Phosphate [cytosol] + chromate_CrO4 [cytosol]. chromate transport via ABC system periplasm, encoded by (PP_5168 and PP_5171 and PP_5170 and PP_5169) or (PP_5168 and PP_5170 and PP_5169 and PP_4305).
- ATP [cytosol] + H2O [cytosol] + D_Cysteine [periplasm] => ADP [cytosol] + H [cytosol] + Phosphate [cytosol] + D_Cysteine [cytosol]. D cysteine uptake via ABC system periplasm, no gene assigned.
- ATP [cytosol] + H2O [cytosol] + L_Cysteine [periplasm] => ADP [cytosol] + H [cytosol] + Phosphate [cytosol] + L_Cysteine [cytosol]. L cysteine uptake via ABC system periplasm (EC 3.6.3.21), encoded by PP_0225 and PP_0227 and PP_0226.
- ATP [cytosol] + H2O [cytosol] + D_Alanine [periplasm] => ADP [cytosol] + H [cytosol] + Phosphate [cytosol] + D_Alanine [cytosol]. D alanine transport via ABC system periplasm, encoded by PP_4863 and PP_4864 and PP_4866 and PP_4867 and PP_4865.
- ATP [cytosol] + H2O [cytosol] + meso 2 6 Diaminoheptanedioate [periplasm] => ADP [cytosol] + H [cytosol] + Phosphate [cytosol] + meso 2 6 Diaminoheptanedioate [cytosol]. M diaminopimelic acid ABC transport periplasm, no gene assigned.
- ATP [cytosol] + H2O [cytosol] + D_Arginine [periplasm] => ADP [cytosol] + H [cytosol] + Phosphate [cytosol] + D_Arginine [cytosol]. D arginine transport via ABC system periplasm, no gene assigned.
- ATP [cytosol] + H2O [cytosol] + D_Asparagine [periplasm] => ADP [cytosol] + H [cytosol] + Phosphate [cytosol] + D_Asparagine [cytosol]. D asparagine transport via ABC system periplasm, no gene assigned.
- ATP [cytosol] + H2O [cytosol] + 1 4 Diguanidinobutane [periplasm] => ADP [cytosol] + H [cytosol] + Phosphate [cytosol] + 1 4 Diguanidinobutane [cytosol]. 1 4 Diguanidinobutane transport via ABC system periplasm, no gene assigned.
- ATP [cytosol] + H2O [cytosol] + D_Leucine [periplasm] => ADP [cytosol] + H [cytosol] + Phosphate [cytosol] + D_Leucine [cytosol]. D leucine transport via ABC system periplasm, no gene assigned.
- ATP [cytosol] + H2O [cytosol] + D_Lysine [periplasm] => ADP [cytosol] + H [cytosol] + Phosphate [cytosol] + D_Lysine [cytosol]. D lysine transport via ABC system periplasm, encoded by (PP_0280 and PP_0281 and PP_0282 and PP_0283) or (PP_4483 and PP_4484 and PP_4485 and PP_4486) or (PP_3593 and PP_3594 and PP_3595 and PP_3597).
- ATP [cytosol] + H2O [cytosol] + N N Dimethylglycine [periplasm] => ADP [cytosol] + H [cytosol] + Phosphate [cytosol] + N N Dimethylglycine [cytosol]. Glycine betaine transport via ABC system periplasm, encoded by PP_0294 and PP_0295 and PP_0296.
- ATP [cytosol] + H2O [cytosol] + Dimethyl_sulfone [periplasm] => ADP [cytosol] + H [cytosol] + Phosphate [cytosol] + Dimethyl_sulfone [cytosol]. dimethyl sulfone transport via ABC system periplasm, encoded by (PP_0237 and PP_0240 and PP_0239) or (PP_0233 and PP_0232 and PP_0231).
- ATP [cytosol] + H2O [cytosol] + D_Ornithine [periplasm] => ADP [cytosol] + H [cytosol] + Phosphate [cytosol] + D_Ornithine [cytosol]. D Ornithine transport via ABC system periplasm, encoded by PP_0280 and PP_0281 and PP_0282 and PP_0283.
- ATP [cytosol] + H2O [cytosol] + D_Proline [periplasm] => ADP [cytosol] + H [cytosol] + Phosphate [cytosol] + D_Proline [cytosol]. D proline transport via ABC system periplasm, no gene assigned.
- ATP [cytosol] + H2O [cytosol] + D_Valine [periplasm] => ADP [cytosol] + H [cytosol] + Phosphate [cytosol] + D_Valine [cytosol]. D valine transport via ABC system periplasm, encoded by PP_4863 and PP_4864 and PP_4866 and PP_4867 and PP_4865.
- ATP [cytosol] + H2O [cytosol] + L_Ectoine [periplasm] => ADP [cytosol] + H [cytosol] + Phosphate [cytosol] + L_Ectoine [cytosol]. L ectoine transport via ABC system periplasm, encoded by PP_4425 and PP_4428 and PP_4427 and PP_4426.
- ATP [cytosol] + H2O [cytosol] + ethanesulfonate [periplasm] => ADP [cytosol] + H [cytosol] + Phosphate [cytosol] + ethanesulfonate [cytosol]. ethanesulfonate transport via ABC system periplasm, encoded by (PP_0233 and PP_0232 and PP_0231) or (PP_0237 and PP_0240 and PP_0239).
- ATP [cytosol] + H2O [cytosol] + D_Glucose [periplasm] => ADP [cytosol] + H [cytosol] + Phosphate [cytosol] + D_Glucose [cytosol]. D glucose transport via ABC system periplasm (EC 3.6.3.17), encoded by PP_1015 and PP_1016 and PP_1017 and PP_1018.
- ATP [cytosol] + H2O [cytosol] + L_Glutamate [periplasm] => ADP [cytosol] + H [cytosol] + Phosphate [cytosol] + L_Glutamate [cytosol]. L glutamate transport via ABC system periplasm (EC 3.6.3.21), encoded by (PP_1297 and PP_1299 and PP_1300 and PP_1298) or (PP_1071 and PP_1070 and PP_1068 and PP_1069).
- ATP [cytosol] + H2O [cytosol] + Glycine_betaine [periplasm] => ADP [cytosol] + H [cytosol] + Phosphate [cytosol] + Glycine_betaine [cytosol]. Glycine betaine transport via ABC system periplasm, encoded by (PP_0868 and (PP_0869 or PP_0871) and PP_0870) or (PP_0294 and PP_0295 and PP_0296) or (PP_1741 and PP_0294 and PP_0295).
- ATP [cytosol] + H2O [cytosol] + L_glycinylglutamine [periplasm] => ADP [cytosol] + H [cytosol] + Phosphate [cytosol] + L_glycinylglutamine [cytosol]. L Glycinylglutamine Gly Gln transport via ABC system periplasm, encoded by (PP_0882 or PP_0884 or PP_0885) and PP_0881 and PP_0880 and PP_0879 and PP_0878.
- ATP [cytosol] + H2O [cytosol] + L_glycinylglutamate [periplasm] => ADP [cytosol] + H [cytosol] + Phosphate [cytosol] + L_glycinylglutamate [cytosol]. L Glycinylglutamate Gly Glu transport via ABC system periplasm, encoded by (PP_0882 or PP_0884 or PP_0885) and PP_0881 and PP_0880 and PP_0879 and PP_0878.
- ATP [cytosol] + H2O [cytosol] + Glycylglycine [periplasm] => ADP [cytosol] + H [cytosol] + Phosphate [cytosol] + Glycylglycine [cytosol]. L Glycinilglycine Gly Gly transport via ABC system periplasm, encoded by (PP_0882 or PP_0884 or PP_0885) and PP_0881 and PP_0880 and PP_0879 and PP_0878.
- ATP [cytosol] + H2O [cytosol] + L_Glycinylmethionine [periplasm] => ADP [cytosol] + H [cytosol] + Phosphate [cytosol] + L_Glycinylmethionine [cytosol]. L Glycinylmethionine Gly Met transport via ABC system periplasm, encoded by (PP_0882 or PP_0884 or PP_0885) and PP_0881 and PP_0880 and PP_0879 and PP_0878.
- ATP [cytosol] + H2O [cytosol] + Glycyl L phenylalanin [periplasm] => ADP [cytosol] + H [cytosol] + Phosphate [cytosol] + Glycyl L phenylalanin [cytosol]. L Glycinilphenylalanin Gly Phe transport via ABC system periplasm, encoded by (PP_0882 or PP_0884 or PP_0885) and PP_0881 and PP_0880 and PP_0879 and PP_0878.
- ATP [cytosol] + H2O [cytosol] + L_glycinylserine [periplasm] => ADP [cytosol] + H [cytosol] + Phosphate [cytosol] + L_glycinylserine [cytosol]. L Glycinylserine Gly Ser transport via ABC system periplasm, encoded by (PP_0882 or PP_0884 or PP_0885) and PP_0881 and PP_0880 and PP_0879 and PP_0878.
- ATP [cytosol] + H2O [cytosol] + Glycine [periplasm] => ADP [cytosol] + H [cytosol] + Phosphate [cytosol] + Glycine [cytosol]. glycine transport via ABC system, encoded by PP_1297 and PP_1299 and PP_1300 and PP_1298.
- ATP [cytosol] + H2O [cytosol] + Reduced_glutathione [cytosol] => ADP [cytosol] + H [cytosol] + Phosphate [cytosol] + Reduced_glutathione [periplasm]. glutathione export via ABC system cytoplasm to periplasm, no gene assigned.
- ATP [cytosol] + H2O [cytosol] + Guanidinoacetate [periplasm] => ADP [cytosol] + H [cytosol] + Phosphate [cytosol] + Guanidinoacetate [cytosol]. Guanidinoacetate transport via ABC system periplasm, no gene assigned.
- ATP [cytosol] + H2O [cytosol] + delta Guanidinovaleric acid [periplasm] => ADP [cytosol] + H [cytosol] + Phosphate [cytosol] + delta Guanidinovaleric acid [cytosol]. Guanidinovaleric acid transport via ABC system periplasm, no gene assigned.
- ATP [cytosol] + H2O [cytosol] + L_Homocysteine [periplasm] => ADP [cytosol] + H [cytosol] + Phosphate [cytosol] + L_Homocysteine [cytosol]. L hcys L transport via ABC system periplasm, no gene assigned.
- ATP [cytosol] + H2O [cytosol] + L_histidinylglycine [periplasm] => ADP [cytosol] + H [cytosol] + Phosphate [cytosol] + L_histidinylglycine [cytosol]. L Histidinylglycine His Gly transport via ABC system periplasm, encoded by (PP_0882 or PP_0884 or PP_0885) and PP_0881 and PP_0880 and PP_0879 and PP_0878.
- ATP [cytosol] + H2O [cytosol] + L_histidinylhistidine [periplasm] => ADP [cytosol] + H [cytosol] + Phosphate [cytosol] + L_histidinylhistidine [cytosol]. L Histidinylhistidine His His transport via ABC system periplasm, encoded by (PP_0882 or PP_0884 or PP_0885) and PP_0881 and PP_0880 and PP_0879 and PP_0878.
- ATP [cytosol] + H2O [cytosol] + L_Histidine [periplasm] => ADP [cytosol] + H [cytosol] + Phosphate [cytosol] + L_Histidine [cytosol]. L histidine transport via ABC system periplasm (EC 3.6.3.21), encoded by PP_1297 and PP_1299 and PP_1300 and PP_1298.
- ATP [cytosol] + H2O [cytosol] + L_Isoleucine [periplasm] => ADP [cytosol] + H [cytosol] + Phosphate [cytosol] + L_Isoleucine [cytosol]. L isoleucine transport via ABC system periplasm, encoded by (PP_1137 and PP_1138 and PP_1139 and PP_1140 and PP_1141) or (PP_4863 and PP_4864 and PP_4866 and PP_4867 and PP_4865) or (PP_1297 and PP_1299 and PP_1300 and PP_1298).
- ATP [cytosol] + H2O [cytosol] + Isethionic_acid [periplasm] => ADP [cytosol] + H [cytosol] + Phosphate [cytosol] + Isethionic_acid [cytosol]. isethionate transport via ABC system periplasm, encoded by (PP_0237 and PP_0240 and PP_0239) or (PP_0233 and PP_0232 and PP_0231).
- ATP [cytosol] + H2O [cytosol] + potassium [periplasm] => ADP [cytosol] + H [cytosol] + Phosphate [cytosol] + potassium [cytosol]. Potassium ABC transporter periplasm (EC 3.6.3.10, 3.6.3.12), encoded by PP_4161 and PP_4160 and PP_4159.
- ATP [cytosol] + H2O [cytosol] + leucyl_leucine [periplasm] => ADP [cytosol] + H [cytosol] + Phosphate [cytosol] + leucyl_leucine [cytosol]. L leucylleucine leuleu transport via ABC system periplasm, encoded by (PP_0882 or PP_0884 or PP_0885) and PP_0881 and PP_0880 and PP_0879 and PP_0878.
- ATP [cytosol] + H2O [cytosol] + L_Leucine [periplasm] => ADP [cytosol] + H [cytosol] + Phosphate [cytosol] + L_Leucine [cytosol]. L leucine transport via ABC system periplasm, encoded by (PP_1137 and PP_1138 and PP_1139 and PP_1140 and PP_1141) or (PP_1297 and PP_1299 and PP_1300 and PP_1298) or (PP_4863 and PP_4864 and PP_4866 and PP_4867 and PP_4865).
- ATP [cytosol] + H2O [cytosol] + L_Lysine [periplasm] => ADP [cytosol] + H [cytosol] + Phosphate [cytosol] + L_Lysine [cytosol]. L lysine transport via ABC system periplasm (EC 3.6.3.21), encoded by (PP_4483 and PP_4484 and PP_4485 and PP_4486) or (PP_0280 and PP_0281 and PP_0282 and PP_0283) or (PP_3593 and PP_3594 and PP_3595 and PP_3597).
- ATP [cytosol] + H2O [cytosol] + D_Mannose [periplasm] => ADP [cytosol] + H [cytosol] + Phosphate [cytosol] + D_Mannose [cytosol]. mannose transport via ABC transporter, no gene assigned.
- ATP [cytosol] + H2O [cytosol] + L_Methionine [periplasm] => ADP [cytosol] + H [cytosol] + Phosphate [cytosol] + L_Methionine [cytosol]. L methionine transport via ABC system periplasm, encoded by (PP_1297 and PP_1299 and PP_1300 and PP_1298) or (PP_0113 and PP_0114 and PP_0112) or (PP_0219 and PP_0220 and PP_0221).
- ATP [cytosol] + H2O [cytosol] + magnesium [periplasm] => ADP [cytosol] + H [cytosol] + Phosphate [cytosol] + magnesium [cytosol]. Magnesium Mg2 ABC transporter ubtake periplasm (EC 3.6.3.2), encoded by PP_2645.
- ATP [cytosol] + H2O [cytosol] + Mn2 [periplasm] => ADP [cytosol] + H [cytosol] + Phosphate [cytosol] + Mn2 [cytosol]. manganese transport via ABC system periplasm, encoded by PP_3801 and PP_3802 and PP_3803.
- ATP [cytosol] + H2O [cytosol] + Molybdate [periplasm] => ADP [cytosol] + H [cytosol] + Phosphate [cytosol] + Molybdate [cytosol]. molybdate transport via ABC system periplasm (EC 3.6.3.29), encoded by PP_3828 and PP_3829 and PP_3830.
- ATP [cytosol] + H2O [cytosol] + methanesulfonate [periplasm] => ADP [cytosol] + H [cytosol] + Phosphate [cytosol] + methanesulfonate [cytosol]. methanesulfonate transport via ABC system periplasm, encoded by (PP_0233 and PP_0232 and PP_0231) or (PP_0237 and PP_0240 and PP_0239).
- ATP [cytosol] + H2O [cytosol] + N_Carbamoylputrescine [periplasm] => ADP [cytosol] + H [cytosol] + Phosphate [cytosol] + N_Carbamoylputrescine [cytosol]. Carbamoylputrescine transport via ABC system periplasm, no gene assigned.
- ATP [cytosol] + H2O [cytosol] + nickel [periplasm] => ADP [cytosol] + H [cytosol] + Phosphate [cytosol] + nickel [cytosol]. nickel transport via ABC system uptake periplasm (EC 3.6.3.24), encoded by (PP_3342 and PP_3343 and PP_3344 and PP_3345 and PP_3346) or PP_2645.
- ATP [cytosol] + H2O [cytosol] + Nitrate [periplasm] => ADP [cytosol] + H [cytosol] + Phosphate [cytosol] + Nitrate [cytosol]. NO3 transport via ABC system periplasm, encoded by (PP_0207 and PP_0209 and PP_0208) or (PP_3636 and PP_3637 and PP_3635).
- ATP [cytosol] + H2O [cytosol] + 2_Oxoarginine [periplasm] => ADP [cytosol] + H [cytosol] + Phosphate [cytosol] + 2_Oxoarginine [cytosol]. oxo arginine transport via ABC system periplasm, no gene assigned.
- ATP [cytosol] + H2O [cytosol] + Ornithine [periplasm] => ADP [cytosol] + H [cytosol] + Phosphate [cytosol] + Ornithine [cytosol]. ornithine transport via ABC system periplasm (EC 3.6.3.21), encoded by (PP_4483 and PP_4484 and PP_4485 and PP_4486) or (PP_0280 and PP_0281 and PP_0282 and PP_0283).
- ATP [cytosol] + H2O [cytosol] + 1 2 didodecanoyl sn glycerol 3 phosphate [cytosol] => ADP [cytosol] + H [cytosol] + Phosphate [cytosol] + 1 2 didodecanoyl sn glycerol 3 phosphate [periplasm]. phosphatidate transport via ABC system n C120 periplasm, encoded by PP_4935.
- ATP [cytosol] + H2O [cytosol] + 1 2 dihexadecanoyl sn glycerol 3 phosphate [cytosol] => ADP [cytosol] + H [cytosol] + Phosphate [cytosol] + 1 2 dihexadecanoyl sn glycerol 3 phosphate [periplasm]. phosphatidate transport via ABC system n C160 periplasm, encoded by PP_4935.
- ATP [cytosol] + H2O [cytosol] + 1 2 dihexadec 9 enoyl sn glycerol 3 phosphate [cytosol] => ADP [cytosol] + H [cytosol] + Phosphate [cytosol] + 1 2 dihexadec 9 enoyl sn glycerol 3 phosphate [periplasm]. phosphatidate transport via ABC system n C161 periplasm, encoded by PP_4935.
- ATP [cytosol] + H2O [cytosol] + 1 2 dioctadecanoyl sn glycerol 3 phosphate [cytosol] => ADP [cytosol] + H [cytosol] + Phosphate [cytosol] + 1 2 dioctadecanoyl sn glycerol 3 phosphate [periplasm]. phosphatidate transport via ABC system n C180 periplasm, encoded by PP_4935.
- ATP [cytosol] + H2O [cytosol] + 1 2 dioctadec 11 enoyl sn glycerol 3 phosphate [cytosol] => ADP [cytosol] + H [cytosol] + Phosphate [cytosol] + 1 2 dioctadec 11 enoyl sn glycerol 3 phosphate [periplasm]. phosphatidate transport via ABC system n C181 periplasm, encoded by PP_4935.
- ATP [cytosol] + H2O [cytosol] + Phenylacetaldehyde [periplasm] => ADP [cytosol] + H [cytosol] + Phosphate [cytosol] + Phenylacetaldehyde [cytosol]. Phenylacetaldehyde transport via ABC system periplasm, encoded by PP_3466 or (PP_2673 and PP_2676).
- ATP [cytosol] + H2O [cytosol] + phosphatidylethanolamine didodecanoyl n C120 [cytosol] => ADP [cytosol] + H [cytosol] + Phosphate [cytosol] + phosphatidylethanolamine didodecanoyl n C120 [periplasm]. phosphatidylethanolamine transport via ABC system n C120 periplasm, encoded by PP_4935.
- ATP [cytosol] + H2O [cytosol] + phosphatidylethanolamine ditetradecanoyl n C140 [cytosol] => ADP [cytosol] + H [cytosol] + Phosphate [cytosol] + phosphatidylethanolamine ditetradecanoyl n C140 [periplasm]. phosphatidylethanolamine transport via ABC system n C140 periplasm, encoded by PP_4935.
- ATP [cytosol] + H2O [cytosol] + phosphatidylethanolamine ditetradec 7 enoyl n C141 [cytosol] => ADP [cytosol] + H [cytosol] + Phosphate [cytosol] + phosphatidylethanolamine ditetradec 7 enoyl n C141 [periplasm]. phosphatidylethanolamine transport via ABC system n C141 periplasm, encoded by PP_4935.
- ATP [cytosol] + H2O [cytosol] + phosphatidylethanolamine dihexadecanoyl n C160 [cytosol] => ADP [cytosol] + H [cytosol] + Phosphate [cytosol] + phosphatidylethanolamine dihexadecanoyl n C160 [periplasm]. phosphatidylethanolamine transport via ABC system n C160 periplasm, encoded by PP_4935.
- ATP [cytosol] + H2O [cytosol] + phosphatidylethanolamine dihexadec 9enoyl n C161 [cytosol] => ADP [cytosol] + H [cytosol] + Phosphate [cytosol] + phosphatidylethanolamine dihexadec 9enoyl n C161 [periplasm]. phosphatidylethanolamine transport via ABC system n C161 periplasm, encoded by PP_4935.
- ATP [cytosol] + H2O [cytosol] + phosphatidylethanolamine dioctadecanoyl n C180 [cytosol] => ADP [cytosol] + H [cytosol] + Phosphate [cytosol] + phosphatidylethanolamine dioctadecanoyl n C180 [periplasm]. phosphatidylethanolamine transport via ABC system n C180 periplasm, encoded by PP_4935.
- ATP [cytosol] + H2O [cytosol] + phosphatidylethanolamine dioctadec 11 enoyl n C181 [cytosol] => ADP [cytosol] + H [cytosol] + Phosphate [cytosol] + phosphatidylethanolamine dioctadec 11 enoyl n C181 [periplasm]. phosphatidylethanolamine transport via ABC system n C181 periplasm, encoded by PP_4935.
- ATP [cytosol] + H2O [cytosol] + Phenylethylalcohol [periplasm] => ADP [cytosol] + H [cytosol] + Phosphate [cytosol] + Phenylethylalcohol [cytosol]. phenylethylethanol abc transporter, encoded by PP_2673 and PP_2676.
- ATP [cytosol] + H2O [cytosol] + Phenethylamine [periplasm] => ADP [cytosol] + H [cytosol] + Phosphate [cytosol] + Phenethylamine [cytosol]. Phenyl ethylamine transport via ABC system periplasm, encoded by PP_3466.
- ATP [cytosol] + H2O [cytosol] + Phosphatidylglycerol didodecanoyl n C120 [cytosol] => ADP [cytosol] + H [cytosol] + Phosphate [cytosol] + Phosphatidylglycerol didodecanoyl n C120 [periplasm]. phosphatidylglycerol transport via ABC system n C120 periplasm, encoded by PP_4935.
- ATP [cytosol] + H2O [cytosol] + Phosphatidylglycerol ditetradecanoyl n C140 [cytosol] => ADP [cytosol] + H [cytosol] + Phosphate [cytosol] + Phosphatidylglycerol ditetradecanoyl n C140 [periplasm]. phosphatidylglycerol transport via ABC system n C140 periplasm, encoded by PP_4935.
- ATP [cytosol] + H2O [cytosol] + Phosphatidylglycerol ditetradec 7 enoyl n C141 [cytosol] => ADP [cytosol] + H [cytosol] + Phosphate [cytosol] + Phosphatidylglycerol ditetradec 7 enoyl n C141 [periplasm]. phosphatidylglycerol transport via ABC system n C141 periplasm, encoded by PP_4935.
- ATP [cytosol] + H2O [cytosol] + Phosphatidylglycerol dihexadecanoyl n C160 [cytosol] => ADP [cytosol] + H [cytosol] + Phosphate [cytosol] + Phosphatidylglycerol dihexadecanoyl n C160 [periplasm]. phosphatidylglycerol transport via ABC system n C160 periplasm, encoded by PP_4935.
- ATP [cytosol] + H2O [cytosol] + Phosphatidylglycerol dihexadec 9 enoyl n C161 [cytosol] => ADP [cytosol] + H [cytosol] + Phosphate [cytosol] + Phosphatidylglycerol dihexadec 9 enoyl n C161 [periplasm]. phosphatidylglycerol transport via ABC system n C161 periplasm, encoded by PP_4935.
- ATP [cytosol] + H2O [cytosol] + Phosphatidylglycerol dioctadecanoyl n C180 [cytosol] => ADP [cytosol] + H [cytosol] + Phosphate [cytosol] + Phosphatidylglycerol dioctadecanoyl n C180 [periplasm]. phosphatidylglycerol transport via ABC system n C180 periplasm, encoded by PP_4935.
- ATP [cytosol] + H2O [cytosol] + Phosphatidylglycerol dioctadec 11 enoyl n C181 [cytosol] => ADP [cytosol] + H [cytosol] + Phosphate [cytosol] + Phosphatidylglycerol dioctadec 11 enoyl n C181 [periplasm]. phosphatidylglycerol transport via ABC system n C181 periplasm, encoded by PP_4935.
- ATP [cytosol] + H2O [cytosol] + Phosphatidylglycerophosphate didodecanoyl n C120 [cytosol] => ADP [cytosol] + H [cytosol] + Phosphate [cytosol] + Phosphatidylglycerophosphate didodecanoyl n C120 [periplasm]. phosphatidylglycerophosphate transport via ABC system n C120 periplasm, encoded by PP_4935.
- ATP [cytosol] + H2O [cytosol] + Phosphatidylglycerophosphate ditetradecanoyl n C140 [cytosol] => ADP [cytosol] + H [cytosol] + Phosphate [cytosol] + Phosphatidylglycerophosphate ditetradecanoyl n C140 [periplasm]. phosphatidylglycerophosphate transport via ABC system n C140 periplasm, encoded by PP_4935.
- ATP [cytosol] + H2O [cytosol] + Phosphatidylglycerophosphate ditetradec 7 enoyl n C141 [cytosol] => ADP [cytosol] + H [cytosol] + Phosphate [cytosol] + Phosphatidylglycerophosphate ditetradec 7 enoyl n C141 [periplasm]. phosphatidylglycerophosphate transport via ABC system n C141 periplasm, encoded by PP_4935.
- ATP [cytosol] + H2O [cytosol] + Phosphatidylglycerophosphate dihexadecanoyl n C160 [cytosol] => ADP [cytosol] + H [cytosol] + Phosphate [cytosol] + Phosphatidylglycerophosphate dihexadecanoyl n C160 [periplasm]. phosphatidylglycerophosphate transport via ABC system n C160 periplasm, encoded by PP_4935.
- ATP [cytosol] + H2O [cytosol] + Phosphatidylglycerophosphate dihexadec 9 enoyl n C161 [cytosol] => ADP [cytosol] + H [cytosol] + Phosphate [cytosol] + Phosphatidylglycerophosphate dihexadec 9 enoyl n C161 [periplasm]. phosphatidylglycerophosphate transport via ABC system n C161 periplasm, encoded by PP_4935.
- ATP [cytosol] + H2O [cytosol] + Phosphatidylglycerophosphate dioctadecanoyl n C180 [cytosol] => ADP [cytosol] + H [cytosol] + Phosphate [cytosol] + Phosphatidylglycerophosphate dioctadecanoyl n C180 [periplasm]. phosphatidylglycerophosphate transport via ABC system n C180 periplasm, encoded by PP_4935.
- ATP [cytosol] + H2O [cytosol] + Phosphatidylglycerophosphate dioctadec 11 enoyl n C181 [cytosol] => ADP [cytosol] + H [cytosol] + Phosphate [cytosol] + Phosphatidylglycerophosphate dioctadec 11 enoyl n C181 [periplasm]. phosphatidylglycerophosphate transport via ABC system n C181 periplasm, encoded by PP_4935.
- ATP [cytosol] + H2O [cytosol] + Phosphate [periplasm] => ADP [cytosol] + H [cytosol] + 2 Phosphate [cytosol]. phosphate transport via ABC system uptake periplasm (EC 3.6.3.27), encoded by (PP_2658 and PP_2659 and PP_2657 and PP_2656) or (PP_5327 and PP_5326 and PP_5328 and PP_5329).
- ATP [cytosol] + H2O [cytosol] + Diphosphate [periplasm] => ADP [cytosol] + H [cytosol] + Phosphate [cytosol] + Diphosphate [cytosol]. phosphate transport via ABC system uptake periplasm, encoded by (PP_5327 and PP_5326 and PP_5328 and PP_5329) or (PP_2658 and PP_2659 and PP_2657 and PP_2656).
- ATP [cytosol] + H2O [cytosol] + L_Prolinylglycine [periplasm] => ADP [cytosol] + H [cytosol] + Phosphate [cytosol] + L_Prolinylglycine [cytosol]. L Prolinylglycine Pro Gly transport via ABC system periplasm, encoded by (PP_0882 or PP_0884 or PP_0885) and PP_0881 and PP_0880 and PP_0879 and PP_0878.
- ATP [cytosol] + H2O [cytosol] + L_Proline [periplasm] => ADP [cytosol] + H [cytosol] + Phosphate [cytosol] + L_Proline [cytosol]. L proline transport via ABC system periplasm, encoded by (PP_1297 and PP_1299 and PP_1300 and PP_1298) or (PP_2774 and PP_2775) or (PP_0868 and (PP_0869 or PP_0871) and PP_0870).
- ATP [cytosol] + H2O [cytosol] + Putrescine [periplasm] => ADP [cytosol] + H [cytosol] + Phosphate [cytosol] + Putrescine [cytosol]. putrescine transport via ABC system periplasm (EC 3.6.3.31), encoded by (PP_0411 and PP_0413 and PP_0414 and PP_0412) or (PP_5180 and PP_5179 and PP_5178 and PP_5177) or (PP_5181 and PP_5179 and PP_5178 and PP_5177) or (PP_3147 and PP_5179 and PP_5178 and PP_5177) or (PP_5341 and PP_5179 and PP_5178 and PP_5177) or (PP_0873 and PP_5179 and PP_5178 and PP_5177).
- ATP [cytosol] + H2O [cytosol] + D_Ribose [periplasm] => ADP [cytosol] + H [cytosol] + Phosphate [cytosol] + D_Ribose [cytosol]. D ribose transport via ABC system periplasm (EC 3.6.3.17), encoded by PP_2455 and PP_2454 and PP_2456 and PP_2459.
- ATP [cytosol] + H2O [cytosol] + Selenate [periplasm] => ADP [cytosol] + H [cytosol] + Phosphate [cytosol] + Selenate [cytosol]. selenatenate transport via ABC system periplasm, encoded by (PP_0233 and PP_0232 and PP_0231) or (PP_0237 and PP_0240 and PP_0239) or (PP_5168 and PP_5171 and PP_5170 and PP_4305) or (PP_5168 and PP_5171 and PP_5170 and PP_5169).
- ATP [cytosol] + H2O [cytosol] + Siroheme [periplasm] => ADP [cytosol] + H [cytosol] + Phosphate [cytosol] + Siroheme [cytosol]. siroheme transport via ABC system periplasm to cytosol, encoded by PP_4689 and PP_4687 and PP_4688 and PP_4686.
- ATP [cytosol] + H2O [cytosol] + Sulfite [periplasm] => ADP [cytosol] + H [cytosol] + Phosphate [cytosol] + Sulfite [cytosol]. sulfite transport via ABC system periplasm, encoded by (PP_5168 and PP_5170 and PP_5169 and PP_4305) or (PP_5168 and PP_5171 and PP_5170 and PP_5169).
- ATP [cytosol] + H2O [cytosol] + Spermidine [periplasm] => ADP [cytosol] + H [cytosol] + Phosphate [cytosol] + Spermidine [cytosol]. spermidine transport via ABC system periplasm (EC 3.6.3.31), encoded by PP_0411 and PP_0413 and PP_0414 and PP_0412.
- ATP [cytosol] + H2O [cytosol] + sulfoacetate [periplasm] => ADP [cytosol] + H [cytosol] + Phosphate [cytosol] + sulfoacetate [cytosol]. sulfoacetate transport via ABC system periplasm, encoded by (PP_0233 and PP_0232 and PP_0231) or (PP_0237 and PP_0240 and PP_0239).
- ATP [cytosol] + H2O [cytosol] + Sulfate [periplasm] => ADP [cytosol] + H [cytosol] + Phosphate [cytosol] + Sulfate [cytosol]. sulfate transport via ABC system periplasm (EC 3.6.3.25), encoded by (PP_5168 and PP_5171 and PP_5170 and PP_5169) or (PP_5168 and PP_5170 and PP_5169 and PP_4305).
- ATP [cytosol] + H2O [cytosol] + Taurine [periplasm] => ADP [cytosol] + H [cytosol] + Phosphate [cytosol] + Taurine [cytosol]. taurine transport via ABC system periplasm (EC 3.6.3.36), encoded by (PP_0233 and PP_0232 and PP_0231) or (PP_0237 and PP_0240 and PP_0239).
- ATP [cytosol] + H2O [cytosol] + L_Threonine [periplasm] => ADP [cytosol] + H [cytosol] + Phosphate [cytosol] + L_Threonine [cytosol]. L threonine transport via ABC system periplasm, encoded by PP_1137 and PP_1138 and PP_1139 and PP_1140 and PP_1141.
- ATP [cytosol] + H2O [cytosol] + Thiosulfate [periplasm] => ADP [cytosol] + H [cytosol] + Phosphate [cytosol] + Thiosulfate [cytosol]. thiosulfate transport via ABC system periplasm (EC 3.6.3.25), encoded by (PP_5168 and PP_5171 and PP_5170 and PP_5169) or (PP_5168 and PP_5170 and PP_5169 and PP_4305).
- ATP [cytosol] + H2O [cytosol] + tungstate [periplasm] => ADP [cytosol] + H [cytosol] + Phosphate [cytosol] + tungstate [cytosol]. tungstate transport via ABC system periplasm (EC 3.6.3.55), encoded by PP_3828 and PP_3829 and PP_3830.
- ATP [cytosol] + H2O [cytosol] + Urea [periplasm] => ADP [cytosol] + H [cytosol] + Phosphate [cytosol] + Urea [cytosol]. Urea transport via ABC system periplasm, encoded by PP_4841 and PP_4842 and PP_4843 and PP_4844 and PP_4845.
- ATP [cytosol] + H2O [cytosol] + L_Valine [periplasm] => ADP [cytosol] + H [cytosol] + Phosphate [cytosol] + L_Valine [cytosol]. L valine transport via ABC system periplasm, encoded by (PP_1137 and PP_1138 and PP_1139 and PP_1140 and PP_1141) or (PP_4863 and PP_4864 and PP_4866 and PP_4867 and PP_4865) or (PP_1137 and PP_1138 and PP_1139 and PP_1140 and PP_1141) or (PP_1297 and PP_1299 and PP_1300 and PP_1298).
- ATP [cytosol] + H2O [cytosol] + Zinc [periplasm] => ADP [cytosol] + H [cytosol] + Phosphate [cytosol] + Zinc [cytosol]. zinc Zn2 transport via ABC system periplasm (EC 3.6.3.5), encoded by (PP_0120 and PP_0117 and PP_0118) or (PP_3801 and PP_3802 and PP_3803).
- ATP [cytosol] + H2O [cytosol] + pentanesulfonate [periplasm] => ADP [cytosol] + H [cytosol] + Phosphate [cytosol] + pentanesulfonate [cytosol]. pentanesulfonate transport via ABC system periplasm, encoded by (PP_0237 and PP_0240 and PP_0239) or (PP_0233 and PP_0232 and PP_0231).